EMBL GEMs Lactobacillus parabrevis ATCC 53295 RODS DW: Cofactor and Prosthetic Group Biosynthesis
Organism: Lactobacillus parabrevis ATCC 53295 RODS DW
50 reactions and 37 genes.
The model file names no subsystems; reactions are grouped by the subsystem or pathway that their identifiers have in BiGG, VMH, KEGG or MetaCyc, so a group may be only a fragment of its pathway.

reaction | equation | compartment | EC | gene rule | PMID
4-aminobenzoate synthase | 4-amino-4-deoxychorismate => 4-Aminobenzoate + H+ + Pyruvate | cytosol | 4.1.3.38 | mltG | -
S-adenosylmethione:2-demthylmenaquinole methyltransferase (menaquinone 8) | 2-Demethylmenaquinol 8 + S-Adenosyl-L-methionine => S-Adenosyl-L-homocysteine + H+ + Menaquinol 8 | cytosol | 2.1.1.163 | WP_020088532.1 | -
Dihydrofolate synthase | ATP + Dihydropteroate + L-Glutamate => ADP + 7,8-Dihydrofolate + H+ + Phosphate | cytosol | 6.3.2.17 | WP_020088371.1 | -
Dihydrofolate reductase | 7,8-Dihydrofolate + H+ + Nicotinamide adenine dinucleotide phosphate - reduced <=> Nicotinamide adenine dinucleotide phosphate + 5,6,7,8-Tetrahydrofolate | cytosol | 1.5.1.3 | WP_020088652.1 or WP_020089236.1 | -
Glutathione oxidoreductase | Oxidized glutathione + H+ + Nicotinamide adenine dinucleotide phosphate - reduced <=> 2 Reduced glutathione + Nicotinamide adenine dinucleotide phosphate | cytosol | 1.8.1.7 | ACEPSU_RS00020 or WP_020089200.1 | -
GTP cyclohydrolase I | GTP + H2O => 2-Amino-4-hydroxy-6-(erythro-1,2,3-trihydroxypropyl)dihydropteridine triphosphate + Formate + H+ | cytosol | 3.5.4.16 | - | -
Dihydroneopterin triphosphate pyrophosphatase | 2-Amino-4-hydroxy-6-(erythro-1,2,3-trihydroxypropyl)dihydropteridine triphosphate + H2O => Dihydroneopterin monophosphate + H+ + Diphosphate | cytosol | 3.6.1.67 | WP_020088662.1 | -
Dihydroneopterin monophosphate dephosphorylase | Dihydroneopterin monophosphate + H2O => Dihydroneopterin + Phosphate | cytosol | 3.6.1.- | WP_020088662.1 or WP_020089282.1 | -
GTP diphosphokinase | ATP + GTP => AMP + Guanosine 3'-diphosphate 5'-triphosphate + H+ | cytosol | 2.7.6.5 | WP_020088548.1 or ACEPSU_RS05550 | -
Guanosine 3'-diphosphate 5'-triphosphate 3'-diphosphatase | Guanosine 3'-diphosphate 5'-triphosphate + H2O => GTP + Diphosphate | cytosol | 3.1.7.2 | - | -
Hydroxyethylthiazole kinase | 4-Methyl-5-(2-hydroxyethyl)-thiazole + ATP => 4-Methyl-5-(2-phosphoethyl)-thiazole + ADP + H+ | cytosol | 2.7.1.50 | WP_020088495.1 | -
Thiamine-phosphate diphosphorylase | 2-Methyl-4-amino-5-hydroxymethylpyrimidine diphosphate + 4-Methyl-5-(2-phosphoethyl)-thiazole + H+ => Diphosphate + Thiamin monophosphate | cytosol | 2.5.1.3 | thiD or WP_020088497.1 | -
Thiamine-phosphate kinase | ATP + Thiamin monophosphate => ADP + Thiamine diphosphate | cytosol | 2.7.4.16 | - | -
Thiamin pyrophosphatase | H2O + Thiamine diphosphate => H+ + Phosphate + Thiamin monophosphate | cytosol | 3.6.1.15 | WP_020089282.1 | -
Acidphosphatase | 2 H2O + Thiamine diphosphate => H+ + 2 Phosphate + Thiamin | cytosol | 3.1.3.2 | - | -
Hydroxymethylpyrimidine kinase (ATP) | 4-Amino-5-hydroxymethyl-2-methylpyrimidine + ATP => 4-Amino-2-methyl-5-phosphomethylpyrimidine + ADP + H+ | cytosol | 2.7.1.49 | thiD | -
Phosphomethylpyrimidine kinase | 4-Amino-2-methyl-5-phosphomethylpyrimidine + ATP => 2-Methyl-4-amino-5-hydroxymethylpyrimidine diphosphate + ADP | cytosol | 2.7.4.7 | thiD | -
2-Methyl-4-amino-5-hydroxymethylpyrimidine diphosphatase | 2-Methyl-4-amino-5-hydroxymethylpyrimidine diphosphate + H2O => 4-Amino-2-methyl-5-phosphomethylpyrimidine + H+ + Phosphate | cytosol | - | WP_020089219.1 or WP_020089282.1 or WP_020089814.1 | -
Isopentenyl-diphosphate D-isomerase | Isopentenyl diphosphate <=> Dimethylallyl diphosphate | cytosol | 5.3.3.2 | WP_020089205.1 or WP_020089265.1 | -
Dimethylallyltranstransferase | Dimethylallyl diphosphate + Isopentenyl diphosphate => Geranyl diphosphate + Diphosphate | cytosol | 2.5.1.1 | WP_020089014.1 | -
Geranyltranstransferase | Geranyl diphosphate + Isopentenyl diphosphate => Farnesyl diphosphate + Diphosphate | cytosol | 2.5.1.10 | WP_020089014.1 | -
Octaprenyl pyrophosphate synthase | Farnesyl diphosphate + 5 Isopentenyl diphosphate => All-trans-Octaprenyl diphosphate + 5 Diphosphate | cytosol | 2.5.1.90 | - | -
1,4-dihydroxy-2-naphthoate octaprenyltransferase | 1,4-Dihydroxy-2-naphthoate + All-trans-Octaprenyl diphosphate => 2-Demethylmenaquinone 8 + CO2 + H+ + Diphosphate | cytosol | - | WP_020089538.1 | -
3-methyl-2-oxobutanoate hydroxymethyltransferase | 3-Methyl-2-oxobutanoate + H2O + 5,10-Methylenetetrahydrofolate => 2-Dehydropantoate + 5,6,7,8-Tetrahydrofolate | cytosol | 2.1.2.11 | - | -
2-dehydropantoate 2-reductase | 2-Dehydropantoate + H+ + Nicotinamide adenine dinucleotide phosphate - reduced => Nicotinamide adenine dinucleotide phosphate + (R)-Pantoate | cytosol | 1.1.1.169 | WP_020089124.1 | -
Pantothenate synthase | Beta-Alanine + ATP + (R)-Pantoate => AMP + H+ + (R)-Pantothenate + Diphosphate | cytosol | 6.3.2.1 | - | -
Pantothenate kinase | ATP + (R)-Pantothenate => D-4'-Phosphopantothenate + ADP + H+ | cytosol | 2.7.1.33 | coaA | -
Phosphopantothenate-cysteine ligase | D-4'-Phosphopantothenate + CTP + L-Cysteine => N-((R)-4-Phosphopantothenoyl)-L-cysteine + CMP + H+ + Diphosphate | cytosol | 6.3.2.5 | WP_020089006.1 | -
Phosphopantothenoylcysteine decarboxylase | N-((R)-4-Phosphopantothenoyl)-L-cysteine + H+ => CO2 + Pantetheine 4'-phosphate | cytosol | 4.1.1.36 | WP_020089006.1 | -
Pantetheine-phosphate adenylyltransferase | ATP + H+ + Pantetheine 4'-phosphate => Dephospho-CoA + Diphosphate | cytosol | 2.7.7.3 | WP_020088765.1 | -
Dephospho-CoA kinase | ATP + Dephospho-CoA => ADP + Coenzyme A + H+ | cytosol | 2.7.1.24 | WP_020090111.1 | -
NAD diphosphatase | H2O + Nicotinamide adenine dinucleotide => AMP + 2 H+ + NMN | cytosol | 3.6.1.9 | WP_020089542.1 | -
Nicotinamide-nucleotide adenylyltransferase | ATP + H+ + NMN => Nicotinamide adenine dinucleotide + Diphosphate | cytosol | 2.7.7.18 | ACEPSU_RS07835 | -
NAD kinase | ATP + Nicotinamide adenine dinucleotide => ADP + H+ + Nicotinamide adenine dinucleotide phosphate | cytosol | 2.7.1.23 | WP_020089260.1 | -
NADP phosphatase | H2O + Nicotinamide adenine dinucleotide phosphate => Nicotinamide adenine dinucleotide + Phosphate | cytosol | 3.1.3.- | - | -
NAD synthase (nh3) | ATP + Deamino-NAD+ + Ammonium => AMP + H+ + Nicotinamide adenine dinucleotide + Diphosphate | cytosol | 6.3.1.5 | WP_020089944.1 | -
Nicotinamidase | H2O + Nicotinamide => Nicotinate + Ammonium | cytosol | 3.5.1.19 | WP_020088416.1 | -
Naphthoate synthase | O-Succinylbenzoyl-CoA => Coenzyme A + 1,4-Dihydroxy-2-naphthoate | cytosol | 4.1.3.36 | - | -
Riboflavin kinase | ATP + Riboflavin => ADP + FMN + H+ | cytosol | 2.7.1.26 | WP_020088577.1 | -
FMN adenylyltransferase | ATP + FMN + H+ => Flavin adenine dinucleotide oxidized + Diphosphate | cytosol | 2.7.7.2 | WP_020088577.1 | -
FMN reductase | FMN + H+ + Nicotinamide adenine dinucleotide - reduced => Reduced FMN + Nicotinamide adenine dinucleotide | cytosol | 1.5.1.42 | WP_020088441.1 or WP_020088864.1 | -
FMN reductase | FMN + H+ + Nicotinamide adenine dinucleotide phosphate - reduced => Reduced FMN + Nicotinamide adenine dinucleotide phosphate | cytosol | 1.5.1.39 | WP_020088441.1 | -
D-alanine transaminase | D-Alanine + Pyridoxal 5'-phosphate => Pyridoxamine 5'-phosphate + Pyruvate | cytosol | - | WP_020088411.1 | -
Hypothetical enyme | H2O + Pyridoxamine 5'-phosphate => Phosphate + Pyridoxamine | cytosol | 3.1.3.74 | WP_020088297.1 | -
Pyridoxamine 5'-phosphate oxidase | H2O + O2 + Pyridoxamine 5'-phosphate => Hydrogen peroxide + Ammonium + Pyridoxal 5'-phosphate | cytosol | 1.4.3.5 | - | -
Alanine transaminase | L-Alanine + Pyridoxal 5'-phosphate => Pyridoxamine 5'-phosphate + Pyruvate | cytosol | - | WP_020088411.1 | -
Pyridoxal 5-phosphate phosphatase | H2O + Pyridoxal 5'-phosphate => Phosphate + Pyridoxal | cytosol | 3.1.3.74 | WP_020088297.1 or WP_020089161.1 or WP_020089162.1 or WP_020089219.1 or WP_020089814.1 | -
Pyridoxal kinase | ATP + Pyridoxal => ADP + H+ + Pyridoxal 5'-phosphate | cytosol | 2.7.1.35 | - | -
Pyridoxine 5-phosphate phosphatase | H2O + Pyridoxine 5'-phosphate => Phosphate + Pyridoxine | cytosol | 3.1.3.74 | WP_020088297.1 or WP_020089814.1 | -
Pyridoxine kinase | ATP + Pyridoxine => ADP + H+ + Pyridoxine 5'-phosphate | cytosol | 2.7.1.35 | - | -